AGORA2 Bacillus mycoides AH603: Glycolysis/gluconeogenesis
Organism: Bacillus mycoides AH603
36 reactions and 66 genes.

- Water + Salicin 6-phosphate => 2-(Hydroxymethyl)phenol + D-Glucose 6-phosphate in the cytosol. 6-phospho-beta-glucosidase (EC 3.2.1.86), encoded by BCERE0026_RS28070 or WP_002069641.1 or WP_002068362.1 or BCERE0026_RS24465.
- D-Glucose 6-phosphate <=> beta-D-glucose 6-phosphate in the cytosol. alpha-D-Glucose 6-phosphate ketol-isomerase (EC 5.3.1.9), encoded by BCERE0026_RS23260 or WP_002015845.1.
- beta-D-glucose 6-phosphate <=> D-Fructose 6-phosphate in the cytosol. beta-D-Glucose 6-phosphate ketol-isomerase (EC 5.3.1.9), encoded by BCERE0026_RS23260 or WP_002015845.1.
- ATP + D-Fructose 6-phosphate => ADP + D-Fructose 1,6-bisphosphate + proton in the cytosol. Phosphofructokinase (EC 2.7.1.11), encoded by 526990.3.753_22.peg.
- D-Fructose 1,6-bisphosphate <=> Dihydroxyacetone phosphate + Glyceraldehyde 3-phosphate in the cytosol. Fructose-Bisphosphate Aldolase (EC 4.1.2.13), encoded by 526990.3.1481_5.peg.
- Dihydroxyacetone phosphate <=> Glyceraldehyde 3-phosphate in the cytosol. Triose-Phosphate Isomerase (EC 5.3.1.1), encoded by 526990.3.1231_45.peg.
- Glyceraldehyde 3-phosphate + Water + Nicotinamide adenine dinucleotide phosphate => 3-Phospho-D-glycerate + 2 proton + Nicotinamide adenine dinucleotide phosphate - reduced in the cytosol. glyceraldehyde-3-phosphate dehydrogenase (NADP+) irreversible, encoded by BCERE0026_RS04005.
- 3-Phospho-D-glycerate + ATP <=> 3-Phospho-D-glyceroyl phosphate + ADP in the cytosol. Phosphoglycerate Kinase (EC 2.7.2.3), encoded by 526990.3.1230_30.peg.
- 3-Phospho-D-glyceroyl phosphate <=> 2,3-bisphosphonato-D-glycerate(5-) + proton in the cytosol. Diphosphoglyceromutase (EC 5.4.2.4), encoded by BCERE0026_RS19985.
- Glyceraldehyde 3-phosphate + Nicotinamide adenine dinucleotide + hydrogenphosphate <=> 3-Phospho-D-glyceroyl phosphate + proton + Nicotinamide adenine dinucleotide - reduced in the cytosol. Glyceraldehyde-3-Phosphate Dehydrogenase (EC 1.2.1.12, 1.2.1.59), encoded by 526990.3.1229_11.peg.
- Glyceraldehyde 3-phosphate + Nicotinamide adenine dinucleotide phosphate + hydrogenphosphate <=> 3-Phospho-D-glyceroyl phosphate + proton + Nicotinamide adenine dinucleotide phosphate - reduced in the cytosol. D-Glyceraldehyde-3-phosphate:NADP+ oxidoreductase(phosphorylating) (EC 1.2.1.13, 1.2.1.59), encoded by 526990.3.2737_12.peg or 526990.3.769_15.peg.
- D-Glycerate 2-phosphate <=> 3-Phospho-D-glycerate in the cytosol. Phosphoglycerate Mutase (EC 5.4.2.1, 5.4.2.11, 5.4.2.12), encoded by 526990.3.1232_34.peg or 526990.3.2010_33.peg or 526990.3.5668_33.peg.
- D-Fructose 1,6-bisphosphate + Water => D-Fructose 6-phosphate + hydrogenphosphate in the cytosol. Fructose-Bisphosphatase (EC 3.1.3.11), encoded by 526990.3.1173_10.peg or 526990.3.1483_10.peg.
- D-Glucose 6-phosphate <=> D-Fructose 6-phosphate in the cytosol. Glucose-6-Phosphate Isomerase (EC 5.3.1.9), encoded by 526990.3.1093_27.peg.
- D-Glucose 1-phosphate <=> D-Glucose 6-phosphate in the cytosol. Phosphoglucomutase (EC 5.4.2.2, 5.4.2.5, 5.4.2.8), encoded by WP_016096629.1.
- Water + Salicin 6-phosphate => 2-(Hydroxymethyl)phenol + beta-D-glucose 6-phosphate in the cytosol. Salicin 6 phosphate glucohydrolase (EC 3.2.1.86), encoded by (WP_002069641.1 or BCERE0026_RS28070 or BCERE0026_RS24465 or WP_002068362.1) or (BCERE0026_RS24465 or WP_002068362.1 or BCERE0026_RS28070 or WP_002069641.1).
- Arbutin 6-phosphate + Water => D-Glucose 6-phosphate + Hydroquinone in the cytosol. Arbutin 6-phosphate glucohydrolase (EC 3.2.1.86), encoded by BCERE0026_RS28070 or WP_002069641.1 or BCERE0026_RS24465 or WP_002068362.1.
- Arbutin 6-phosphate + Water => beta-D-glucose 6-phosphate + Hydroquinone in the cytosol. Arbutin 6-phosphate glucohydrolase (EC 3.2.1.86), encoded by (WP_002068362.1 or BCERE0026_RS24465 or WP_002069641.1 or BCERE0026_RS28070) or (BCERE0026_RS28070 or WP_002069641.1 or WP_002068362.1 or BCERE0026_RS24465).
- Ethanol + Nicotinamide adenine dinucleotide <=> Acetaldehyde + proton + Nicotinamide adenine dinucleotide - reduced in the cytosol. alcohol dehydrogenase (ethanol) (EC 1.1.1.1, 1.1.1.71), encoded by (WP_033706484.1 or BCERE0026_RS20595 or WP_016094732.1 or BCERE0026_RS10275 or WP_033707615.1 or WP_033707066.1 or BCERE0026_RS12180 or WP_002065668.1) or (BCERE0026_RS10275 or WP_016094732.1 or WP_033707615.1 or WP_002065668.1 or WP_033707066.1 or BCERE0026_RS12180 or WP_033706484.1 or BCERE0026_RS20595).
- Acetaldehyde + Water + Nicotinamide adenine dinucleotide => Acetate + 2 proton + Nicotinamide adenine dinucleotide - reduced in the cytosol. Aldehyde Dehydrogenase (Acetaldehyde, NAD) (EC 1.2.1.3, 1.2.1.5), encoded by WP_002064341.1 or BCERE0026_RS05840 or BCERE0026_RS15825 or WP_002065227.1.
- Acetate + ATP + Coenzyme A => Acetyl-CoA + AMP + Diphosphate in the cytosol. Acetyl Coenzyme A Synthetase (EC 6.2.1.1), encoded by BCERE0026_RS22025.
- S-Acetyldihydrolipoamide + Coenzyme A <=> Acetyl-CoA + dihydrolipoamide in the cytosol. pyruvate dehydrogenase (dihydrolipoamide) reversible (EC 2.3.1.12), encoded by BCERE0026_RS18590.
- dihydrolipoamide + Nicotinamide adenine dinucleotide => proton + lipoamide + Nicotinamide adenine dinucleotide - reduced in the cytosol. pyruvate dehydrogenase (dihydrolipoamide dehydrogenase) (EC 1.8.1.4), encoded by BCERE0026_RS19470 or (BCERE0026_RS11785 or BCERE0026_RS18595).
- Acetaldehyde + Thiamine diphosphate <=> Hydroxy ethyl Thiamin diphosphate in the cytosol. Thiamin diphosphate carboxylase, encoded by BCERE0026_RS12430 or BCERE0026_RS12430.
- D-Glyceraldehyde + Water + Nicotinamide adenine dinucleotide => D-glycerate + 2 proton + Nicotinamide adenine dinucleotide - reduced in the cytosol. aldehyde dehydrogenase D glyceraldehyde NAD, encoded by BCERE0026_RS05840 or WP_002064341.1 or BCERE0026_RS15825 or WP_002065227.1.
- 6-Phospho-beta-D-glucosyl-(1,4)-D-glucose + Water => D-Glucose 6-phosphate + D-glucose in the cytosol. 6-phospho-beta-glucosidase (EC 3.2.1.86), encoded by (BCERE0026_RS28070 or WP_002069641.1 or BCERE0026_RS24465 or WP_002068362.1) or (BCERE0026_RS24465 or WP_002068362.1 or BCERE0026_RS28070 or WP_002069641.1).
- ATP + D-glucose => ADP + D-Glucose 6-phosphate + proton in the cytosol. Hexokinase (D-Glucose:ATP) (EC 2.7.1.1, 2.7.1.2), encoded by WP_002067140.1 or BCERE0026_RS20005.
- D-Glycerate 2-phosphate <=> Water + Phosphoenolpyruvate in the cytosol. Enolase (EC 4.2.1.11), encoded by 526990.3.1233_3.peg.
- ADP + proton + Phosphoenolpyruvate => ATP + Pyruvate in the cytosol. Pyruvate Kinase (EC 2.7.1.40), encoded by 526990.3.5034_36.peg or 526990.3.754_36.peg.
- L-lactate + Nicotinamide adenine dinucleotide <=> proton + Nicotinamide adenine dinucleotide - reduced + Pyruvate in the cytosol. L-Lactate Dehydrogenase (EC 1.1.1.27), encoded by (WP_002064875.1 or BCERE0026_RS08735 or BCERE0026_RS23440 or BCERE0026_RS22970 or WP_002112560.1 or WP_016096596.1) or (WP_002064875.1 or WP_016096596.1 or WP_002112560.1 or BCERE0026_RS22970 or BCERE0026_RS23440 or BCERE0026_RS08735).
- ATP + Water + Pyruvate => AMP + 2 proton + Phosphoenolpyruvate + hydrogenphosphate in the cytosol. phosphoenolpyruvate synthase (EC 2.7.9.2), encoded by BCERE0026_RS14905 or WP_002066263.1.
- ATP + D-Fructose 1-phosphate => ADP + D-Fructose 1,6-bisphosphate + proton in the cytosol. fructose-1-phosphate kinase (EC 2.7.1.56), encoded by unknown gene and (BCERE0026_RS16905 or WP_002137839.1).
- ATP + D-Glucose 1-phosphate + proton => ADP alpha-D-glucoside(2-) + Diphosphate in the cytosol. glucose-1-phosphate adenylyltransferase (EC 2.7.7.27), encoded by BCERE0026_RS22985 and (WP_000057600.1 or BCERE0026_RS22980 or WP_002067855.1).
- ATP + beta D-glucose => ADP + beta-D-glucose 6-phosphate + proton in the cytosol. ATPD-glucose 6-phosphotransferase (EC 2.7.1.1), encoded by BCERE0026_RS20005 or WP_002067140.1.
- 3-Phospho-D-erythronate <=> Water + Phosphoenol-4-deoxy-3-tetrulosonate in the cytosol. 3-Phospho-D-erythronate hydro-lyase, encoded by BCERE0026_RS22830 or WP_002067823.1.
- ATP + D-Tagatose 6-phosphate => ADP + proton + D-Tagatose 1,6-biphosphate in the cytosol. Phosphofructokinase (EC 2.7.1.11), encoded by ((WP_002137839.1 or BCERE0026_RS16905) and unknown gene) or BCERE0026_RS21580 or (BCERE0026_RS00045 or BCERE0026_RS00040 or WP_002009621.1) or WP_002091588.1.

Genes: BCERE0026_RS28070, WP_002069641.1, WP_002068362.1, BCERE0026_RS24465, BCERE0026_RS22025, WP_033706484.1, BCERE0026_RS20595, WP_016094732.1, BCERE0026_RS10275, WP_033707615.1, WP_033707066.1, BCERE0026_RS12180, WP_002065668.1, WP_002064341.1, BCERE0026_RS05840, BCERE0026_RS15825, WP_002065227.1, BCERE0026_RS19985, BCERE0026_RS04005, 526990.3.1233_3.peg, 526990.3.1481_5.peg, 526990.3.1173_10.peg, 526990.3.1483_10.peg, BCERE0026_RS16905, WP_002137839.1, BCERE0026_RS23260, WP_002015845.1, 526990.3.1229_11.peg, 526990.3.2737_12.peg, 526990.3.769_15.peg, BCERE0026_RS22985, WP_000057600.1, BCERE0026_RS22980, WP_002067855.1, WP_002067140.1, BCERE0026_RS20005, WP_002064875.1, BCERE0026_RS08735, BCERE0026_RS23440, BCERE0026_RS22970, WP_002112560.1, WP_016096596.1, BCERE0026_RS18590, BCERE0026_RS19470, BCERE0026_RS11785, BCERE0026_RS18595, BCERE0026_RS22830, WP_002067823.1, 526990.3.753_22.peg, BCERE0026_RS21580, BCERE0026_RS00045, BCERE0026_RS00040, WP_002009621.1, WP_002091588.1, 526990.3.1093_27.peg, 526990.3.1230_30.peg, 526990.3.1232_34.peg, 526990.3.2010_33.peg, 526990.3.5668_33.peg, WP_016096629.1, BCERE0026_RS14905, WP_002066263.1, 526990.3.5034_36.peg, 526990.3.754_36.peg, BCERE0026_RS12430, 526990.3.1231_45.peg